One subsystem of KBase model GCF_001676765.1, a genome-scale metabolic model of Mesorhizobium loti NZP2037: 7 reactions and 11 genes.
The model file names no subsystems; reactions are grouped by the subsystem or pathway that their identifiers have in BiGG, VMH, KEGG or MetaCyc, so a group may be only a fragment of its pathway.

- H2O + NO + Oxidized azurin <-> 2 H+ + Nitrite + Reduced azurin in the cytosol. nitric-oxide:oxidized azurin oxidoreductase (EC 1.7.2.1), encoded by A9174_RS15895.
- 3 NADH + 5 H+ + Nitrite -> 2 H2O + 3 NAD + NH3 in the cytosol. ammonium-hydroxide:NADP+ oxidoreductase (EC 1.6.6.-, 1.7.1.15, 1.7.1.4), encoded by A9174_RS10405 and A9174_RS10400 and A9174_RS00520 and A9174_RS10395.
- 3 NADPH + 5 H+ + Nitrite -> 2 H2O + 3 NADP + NH3 in the cytosol. Nitrite reductase (NAD(P)H) (EC 1.7.1.4), encoded by A9174_RS10405 or A9174_RS10400.
- H+ + H2CO3 <-> H2O + CO2 in the cytosol. carbonate hydro-lyase (carbon-dioxide-forming) (EC 4.2.1.1), encoded by A9174_RS05655 and A9174_RS30765.
- NADH + 2 O2 + 2 NO <-> NAD + H+ + 2 Nitrate in the cytosol. nitric oxide, NAD(P)H2:oxygen oxidoreductase (EC 1.14.12.17), encoded by A9174_RS34740.
- NADPH + 2 O2 + 2 NO <-> NADP + H+ + 2 Nitrate in the cytosol. nitric oxide, NADPH2:oxygen oxidoreductase (EC 1.14.12.17), encoded by A9174_RS34740.
- 16 H2O + 16 ATP + N2 + 8 Reducedferredoxin <-> 16 ADP + 16 Phosphate + 2 NH3 + 6 H+ + 8 Oxidizedferredoxin + H2 in the cytosol. reduced ferredoxin:dinitrogen oxidoreductase (ATP-hydrolysing) (EC 1.18.6.1), encoded by A9174_RS32460 or A9174_RS32455 or A9174_RS32465.

Genes: A9174_RS10405, A9174_RS10400, A9174_RS00520, A9174_RS10395, A9174_RS15895, A9174_RS05655, A9174_RS30765, A9174_RS34740, A9174_RS32460, A9174_RS32455, A9174_RS32465

Subsystem: Nitrogen metabolism